Phenylalanine metabolism in Enterococcus faecalis B2535
Subsystem of AGORA2 Enterococcus faecalis B2535, a genome-scale metabolic model of Enterococcus faecalis B2535, version 2.01. It holds 11 reactions and 14 genes.

reaction | equation | compartment | EC | gene rule | PMID
3-deoxy-D-arabino-heptulosonate 7-phosphate synthetase | D-Erythrose 4-phosphate + H2O + Phosphoenolpyruvate → 2-Dehydro-3-deoxy-D-arabino-heptonate 7-phosphate + phosphate | cytosol | 4.1.2.15 | S9Y_RS12415 and unknown genes | -
3-dehydroquinate synthase | 2-Dehydro-3-deoxy-D-arabino-heptonate 7-phosphate → 3-Dehydroquinate + phosphate | cytosol | 4.2.3.4 | S9Y_RS12420 | -
3-dehydroquinate dehydratase, irreversible | 3-Dehydroquinate → 3-Dehydroshikimate + H2O | cytosol | 4.2.1.10 | S9Y_RS13215 | -
shikimate dehydrogenase | 3-Dehydroshikimate + H+ + NADPH ⇌ NADP+ + Shikimate | cytosol | 1.1.1.25 | S9Y_RS12410 | -
shikimate kinase | ATP + Shikimate → ADP + H+ + Shikimate 5-phosphate | cytosol | 2.7.1.71 | 1157358.3.1500_1.peg | -
3-phosphoshikimate 1-carboxyvinyltransferase | Phosphoenolpyruvate + Shikimate 5-phosphate ⇌ 5-O-(1-Carboxyvinyl)-3-phosphoshikimate + phosphate | cytosol | 2.5.1.19 | 1157358.3.1499.peg | -
chorismate synthase | 5-O-(1-Carboxyvinyl)-3-phosphoshikimate → chorismate + phosphate | cytosol | 4.2.3.5 | 1157358.3.1497.peg | -
chorismate mutase | chorismate → Prephenate | cytosol | 5.4.99.5 | 1157358.3.1020_10.peg or 1157358.3.242_10.peg or 1157358.3.2812_10.peg | -
L-arogenate:2-oxoglutarate aminotransferase | L-Arogenate + Oxaloacetate ⇌ L-aspartate + Prephenate | cytosol | 2.6.1.57 | 1157358.3.157_21.peg or 1157358.3.2212_21.peg or 1157358.3.853_21.peg | -
prephenate dehydratase | H+ + Prephenate → CO2 + H2O + keto-phenylpyruvate | cytosol | 4.2.1.51 | 1157358.3.1501_13.peg | -
Phenylalanine Transaminase | 2-Oxoglutarate + L-phenylalanine ⇌ L-glutamate + keto-phenylpyruvate | cytosol | 2.6.1.1, 2.6.1.42, 2.6.1.5, 2.6.1.57, 2.6.1.58, 2.6.1.9 | 1157358.3.157_21.peg or 1157358.3.2212_21.peg or 1157358.3.853_21.peg | -

Genes: 1157358.3.1020_10.peg, 1157358.3.242_10.peg, 1157358.3.2812_10.peg, 1157358.3.1497.peg, S9Y_RS12415, S9Y_RS12420, S9Y_RS13215, 1157358.3.157_21.peg, 1157358.3.2212_21.peg, 1157358.3.853_21.peg, 1157358.3.1501_13.peg, 1157358.3.1499.peg, S9Y_RS12410, 1157358.3.1500_1.peg